MetaCyc:tetrapyrrole biosynthesis I (from glutamate) in an organism or community that the file does not name
Subsystem of Model Exported from COBRA Toolbox (emilpaulitz/PCM), a genome-scale metabolic model of an organism or community that the file does not name. It holds 6 reactions and 5 genes.

1. (S)-4-Amino-5-oxopentanoate 4,5-aminomutase (R02272_EXP_1), EC 5.4.3.8
   S-4-Amino-5-oxopentanoate => 5-Aminolevulinate  (chloroplast)
   Genes: ATBla_1_3G44500

2. porphobilinogen synthase (PPBS_h), EC 4.2.1.24
   2 5-Aminolevulinate => 2 H2O, water + H+, proton + Porphobilinogen  (chloroplast)
   Genes: ATBla_1_1G62130

3. uroporphyrinogen I synthetase d0 (UBIS_h), EC 2.5.1.61
   H2O, water + 4 Porphobilinogen => Hydroxymethylbilane + 4 Ammonia  (chloroplast)
   Genes: ATBla_1_5G17020

4. URO-synthase_d0 (UROS_h), EC 4.2.1.75
   Hydroxymethylbilane => H2O, water + Uroporphyrinogen_III  (chloroplast)
   Genes: ATBla_1_2G26010

5. URO-synthase_d0 (reversible) (UROS_h_REV), EC 4.2.1.75
   H2O, water + Uroporphyrinogen_III => Hydroxymethylbilane  (chloroplast)
   Genes: ATBla_1_2G26010

6. (S)-4-Amino-5-oxopentanoate 4,5-aminomutase (R02272_EXP_2), EC 5.4.3.8
   S-4-Amino-5-oxopentanoate => 5-Aminolevulinate  (chloroplast)
   Genes: ATBla_1_5G62210